AGORA 1.03 Bifidobacterium angulatum DSM 20098: Fructose and mannose metabolism
Organism: Bifidobacterium angulatum DSM 20098
5 reactions and 4 genes.

reaction | equation | compartment | EC | gene rule | PMID
D-Fructose 1-Phosphate D-Glyceraldehyde-3-Phosphate-Lyase | D-Fructose 1-phosphate <=> Dihydroxyacetone phosphate + D-Glyceraldehyde | cytosol | 4.1.2.13 | 518635.5.peg.270 | -
D-Sorbitol Dehydrogenase (D-Fructose Producing) | NAD+ + D-glucitol => D-Fructose + H+ + NADH | cytosol | 1.1.1.14, 1.1.1.15 | 518635.5.peg.228 | -
Hexokinase (D-Fructose:ATP) | ATP + D-Fructose => ADP + D-Fructose 6-phosphate + H+ | cytosol | 2.7.1.1, 2.7.1.4 | - | -
D-Fructose-6-phosphate D-erythrose-4-phosphate-lyase | D-Fructose 6-phosphate + phosphate => Acetyl phosphate + D-Erythrose 4-phosphate + H2O | cytosol | - | 518635.5.peg.1135 | -
xylose isomerase | D-glucose <=> D-Fructose | cytosol | 5.3.1.5 | 518635.5.peg.1575 | -